L-arginine biosynthesis I (via L-ornithine) in Methanobrevibacter smithii ATCC 35061
Subsystem of Generated by homology with MetaCyc database (JunGeng/Microbiota-D3), a genome-scale metabolic model of Methanobrevibacter smithii ATCC 35061. It holds 4 reactions and 5 genes.

1. carbamoyl phosphate synthase;carbamoyl-phosphate synthetase;carbamoyl phosphate synthetase;glutamine-dependent carbamoyl-phosphate synthase;carbamoyl-phosphate synthase (glutamine-hydrolysing), EC 6.3.5.5
   2 ATP + L-glutamine + hydrogencarbonate + H2O -> 2 ADP + carbamoyl phosphate + L-glutamate + 2 H+ + phosphate  (system)
   Genes: carB or carA

2. L-ornithine carbamoyltransferase;ornithine carbamoyltransferase, catabolic, EC 2.1.3.3
   carbamoyl phosphate + L-ornithine <-> L-citrulline + H+ + phosphate  (system)
   Genes: argF

3. arginosuccinate synthetase;argininosuccinate synthase, EC 6.3.4.5
   ATP + L-aspartate + L-citrulline -> AMP + L-arginino-succinate + diphosphate + H+  (system)
   Genes: MSM_RS05445

4. argininosuccinate lyase;argininosuccinase, EC 4.3.2.1
   L-arginino-succinate <-> L-arginine + fumarate  (system)
   Genes: argH

Genes: MSM_RS05445, argH, carB, carA, argF